AGORA2 Enterococcus faecalis 7430416 3: Arginine and proline metabolism
Organism: Enterococcus faecalis 7430416 3
14 reactions and 17 genes.

1. 5-deoxyadenosine nuclosidase
   5-Deoxyadenosine + Water -> 5-deoxyribose + Adenine  (cytosol)

2. Adenosylmethionine Decarboxylase, EC 4.1.1.50
   S-Adenosyl-L-methionine + proton -> S-Adenosylmethioninamine + Carbon dioxide  (cytosol)

3. Agmantine deiminase, EC 3.5.3.12
   agmatinium(2+) + Water -> N-Carbamoylputrescine + Ammonium  (cytosol)
   Genes: QA9_RS06775

4. Arginine deiminase, EC 3.5.3.6
   L-arginine + Water -> L-citrulline + Ammonium  (cytosol)
   Genes: QA9_RS04070

5. Carbamate kinase, EC 2.7.2.2
   ATP + Carbon dioxide + Ammonium <-> ADP + Carbamoyl phosphate + 2 proton  (cytosol)
   Genes: QA9_RS04080 or QA9_RS11620 or QA9_RS06780 or QA9_RS05040

6. L-Erythro-4-Hydroxyglutamate:2-Oxoglutarate Aminotransferase, EC 2.6.1.1
   2-Oxoglutarate + erythro-4-hydroxy-L-glutamate(1-) -> 4-hydroxy-2-oxoglutarate(2-) + L-glutamate  (cytosol)
   Genes: QA9_RS07465 or QA9_RS10835

7. 2-dehydro-3-deoxy-phosphogluconate aldolase, EC 4.1.2.14
   4-hydroxy-2-oxoglutarate(2-) <-> glyoxylate + Pyruvate  (cytosol)
   Genes: (QA9_RS05215 or QA9_RS13890) and (QA9_RS05215 or QA9_RS13890)

8. glutamate 5-kinase, EC 2.7.2.11
   ATP + L-glutamate -> ADP + L-Glutamate 5-phosphate  (cytosol)
   Genes: 1151207.3.84.peg

9. Glutamate-5-semialdehyde dehydrogenase, reversible, EC 1.2.1.41
   L-Glutamate 5-phosphate + proton + Nicotinamide adenine dinucleotide phosphate - reduced <-> L-Glutamate 5-semialdehyde + Nicotinamide adenine dinucleotide phosphate + hydrogenphosphate  (cytosol)
   Genes: 1151207.3.83.peg

10. ornithine transacetylase, EC 2.3.1.35
   N(2)-acetyl-L-ornithine + L-glutamate <-> N-acetyl-L-glutamate(2-) + Ornithine  (cytosol)
   Genes: 1151207.3.2112_17.peg or 1151207.3.2593_17.peg

11. ornithine transaminase, EC 2.6.1.13
   2-Oxoglutarate + Ornithine -> L-Glutamate 5-semialdehyde + L-glutamate  (cytosol)

12. methylthioadenosine nucleosidase, EC 3.2.2.16
   5-Methylthioadenosine + Water -> 5-Methylthio-D-ribose + Adenine  (cytosol)
   Genes: QA9_RS12170 and QA9_RS12170

13. L-ProlineNADP+ 5-oxidoreductase, EC 1.5.1.2
   Nicotinamide adenine dinucleotide phosphate + L-proline <-> 1-Pyrroline-5-carboxylate + 2 proton + Nicotinamide adenine dinucleotide phosphate - reduced  (cytosol)
   Genes: QA9_RS07810 or QA9_RS11085

14. L-ProlineNAD+ 5-Oxidoreductase, EC 1.5.1.2, 1.5.99.8
   Nicotinamide adenine dinucleotide + L-proline -> 1-Pyrroline-5-carboxylate + 2 proton + Nicotinamide adenine dinucleotide - reduced  (cytosol)
   Genes: QA9_RS11085 or QA9_RS07810